A KEGG organism pathway
Organism: Methanococcus maripaludis X1 (Prokaryotes > Archaea > Methanobacteriota > Methanococcus)
Projected from a reference pathway through KEGG orthologs, so not all of it need apply to this organism.

[Genes]
  xseA (GYY_02590): exodeoxyribonuclease VII large subunit [K03601; EC 3.1.11.6]
  GYY_02595: exodeoxyribonuclease VII small subunit [K03602; EC 3.1.11.6]
  GYY_03745: RecJ-like protein [K07462; EC 3.1.-.-]
  GYY_09265: single stranded DNA-specific exonuclease [K07462; EC 3.1.-.-]
  GYY_09430: DNA polymerase sliding clamp [K04802]
  GYY_05995: replication factor A [K07466]
  GYY_05675: DNA ligase I, ATP-dependent Dnl1 [K10747; EC 6.5.1.1, 6.5.1.6, 6.5.1.7]

The pathway described above: Mismatch repair - Methanococcus maripaludis X1
KEGG pathway mmd03430
Class: Genetic Information Processing > Replication and repair
